177416.18 (emmamglass/Bacterial_Pathogens_GENRE_Database): Nitrotoluene degradation
Organism: Francisella tularensis subsp. tularensis SCHU S4
3 reactions and 1 gene.
The model file names no subsystems; reactions are grouped by the subsystem or pathway that their identifiers have in BiGG, VMH, KEGG or MetaCyc, so a group may be only a fragment of its pathway.

1. rxn07804, EC 1.-.-.-
   Trinitrotoluene + 2 NADPH + 2 H+ ⇌ 4-Hydroxylamino-2,6-dinitrotoluene + H2O + 2 NADP  (cytosol)
   Genes: ftu:FTT_0304c

2. rxn07807, EC 1.-.-.-
   2 NADH + 2 H+ + Trinitrotoluene ⇌ H2O + 2 NAD + 4-Hydroxylamino-2,6-dinitrotoluene  (cytosol)
   Genes: ftu:FTT_0304c

3. rxn07832, EC 1.-.-.-
   2 NADH + 2 H+ + Trinitrotoluene ⇌ 2-Hydroxylamino-4,6-dinitrotoluene + H2O + 2 NAD  (cytosol)
   Genes: ftu:FTT_0304c